Aflatoxin biosynthesis in Flavobacterium psychrophilum (strain JIP02/86 / ATCC 49511)
Subsystem of Path2Models BMID000000141616, a genome-scale metabolic model of Flavobacterium psychrophilum (strain JIP02/86 / ATCC 49511). It holds 1 reaction and 4 genes.
The model assigns no subsystems; reactions are grouped by the KEGG pathway of their KEGG reaction, so a group may be only a fragment of its pathway. Arrows are two-way because the pipeline did not curate directions.

reaction | equation | compartment | EC | gene rule | PMID
Acetyl-CoA:carbon-dioxide ligase (ADP-forming) | H(+) + malonyl-CoA(5-) + ADP + phosphate <-> acetyl-CoA(4-) + ATP + bicarbonate | intracellular | 6.4.1.2 | FP0322 or FP0613 or FP2377 or FP2378 | -

Genes: FP0322, FP0613, FP2377, FP2378